Pathway: Cationic antimicrobial peptide (CAMP) resistance - Pseudomonas putida NBRC 14164
KEGG pathway ppun01503
Organism: Pseudomonas putida NBRC 14164 (Prokaryotes > Bacteria > other Gammaproteobacteria > Pseudomonas)
Genes are placed on KEGG's reference pathway by orthology. The organism may not use every step.
Class: Human Diseases > Drug resistance: antimicrobial

## Interactions and regulation (reference wiring, genes placed by orthology)
  C18G peptide activates phoQ.
  phoQ activates phoP.
  PP4_13170 [cpxR] induces expression of PP4_49630 [amiABC], mucD, dsbA and ppiA.
  ttgA/PP4_08810 [acrA]/PP4_24030 [acrA] binds ttgB/PP4_08800 [acrB]/PP4_24020 [acrB].
  The complex of ttgA/PP4_08810 [acrA]/PP4_24030 [acrA] + ttgB/PP4_08800 [acrB]/PP4_24020 [acrB] binds PP4_49900 [tolC].
  lpxA activates KDO2-lipid A.

## Genes
  phoQ (PP4_11270): two-component histidine kinase PhoQ [K07637; EC 2.7.13.3]
  phoP (PP4_11260): two-component response regulator PhoP [K07660]
  eptA (PP4_00170): putative lipid A phosphoethanolamine transferase [K03760; EC 2.7.8.43]
  eptA (PP4_12080): putative lipid A phosphoethanolamine transferase [K03760; EC 2.7.8.43]
  PP4_13170: putative two-component response regulator [K07662]
  PP4_49630: N-acetylmuramoyl-L-alanine amidase [K01448; EC 3.5.1.28]
  mucD (PP4_09800): serine protease MucD [K04771; EC 3.4.21.107]
  dsbA (PP4_01190): thiol--disulfide interchange protein DsbA [K03673; EC 1.8.4.15]
  ppiA (PP4_12800): peptidyl-prolyl cis-trans isomerase A [K03767; EC 5.2.1.8]
  PP4_08810: putative RND-type multidrug efflux pump membrane fusion protein [K03585]
  ttgA (PP4_09350): solvent efflux pump membrane fusion protein TtgA [K03585]
  PP4_24030: RND-type multidrug efflux pump membrane fusion protein [K03585]
  PP4_08800: putative RND-type multidrug efflux pump membrane protein [K18138]
  ttgB (PP4_09340): solvent efflux pump membrane protein TtgB [K18138]
  PP4_24020: RND-type multidrug efflux pump membrane protein [K18138]
  PP4_49900: type I secretion system outer membrane protein [K12340]
  lpxA (PP4_41640): acyl-[acyl-carrier-protein]--UDP-N-acetylglucosamine O-acyltransferase [K00677; EC 2.3.1.129]
  PP4_11410: hypothetical protein [K14205; EC 2.3.2.3]
